Arginine and proline metabolism in Flavisolibacter ginsengisoli
Subsystem of 462367.0 (lanl/friendlyNets), a genome-scale metabolic model of Flavisolibacter ginsengisoli. It holds 22 reactions and 16 genes.
The model file names no subsystems; reactions are grouped by the subsystem or pathway that their identifiers have in BiGG, VMH, KEGG or MetaCyc, so a group may be only a fragment of its pathway.

reaction | equation | compartment | EC | gene rule | PMID
carbamoyl-phosphate:N2-succinyl-L-ornithine carbamoyltransferase | Carbamoylphosphate + N2-Succinyl-L-ornithine + H+ => N-Succinyl-L-citrulline + Phosphate | cytosol | 2.1.3.11 | SHF69879.1 | -
L-arginine carboxy-lyase (agmatine-forming) | L-Arginine + H+ => Agmatine + CO2 | cytosol | 4.1.1.19 | SHF09090.1 | -
Agmatine amidinohydrolase | H2O + Agmatine => Putrescine + Urea | cytosol | 3.5.3.11 | SHF26754.1 | -
carboxyspermidine:NADP+ oxidoreductase | NADPH + H+ + Putrescine + L-Aspartate4-semialdehyde => H2O + NADP + (2S)-2-amino-5-[(3-aminopropyl)amino]pentanoate | cytosol | 1.5.1.-, 1.5.1.43 | - | -
carboxyspermidine carboxy-lyase (spermidine-forming) | (2S)-2-amino-5-[(3-aminopropyl)amino]pentanoate + H+ => CO2 + Spermidine | cytosol | 4.1.1.-, 4.1.1.96 | - | -
L-Arginine amidinohydrolase | H2O + L-Arginine => Ornithine + Urea | cytosol | 3.5.3.1 | SHE86454.1 | -
N2-Acetyl-L-ornithine amidohydrolase | N-Acetylornithine + H2O <=> Acetate + Ornithine | cytosol | 3.5.1.14, 3.5.1.16 | SHF34692.1 | -
N-acetyl-L-citrulline amidohydrolase | N-Acetyl-L-citrulline + H2O <=> Acetate + Citrulline | cytosol | 3.5.1.16 | SHF34692.1 | -
L-Ornithine:2-oxo-acid aminotransferase | 2-Oxoglutarate + Ornithine <=> L-Glutamate5-semialdehyde + L-Glutamate | cytosol | 2.6.1.13 | SHF47354.1 | -
Acetyl-CoA:L-glutamate N-acetyltransferase | Acetyl-CoA + L-Glutamate => N-Acetyl-L-glutamate + CoA + H+ | cytosol | 2.3.1.1 | SHE39676.1 or SHF89344.1 or SHG02250.1 or SHE89308.1 | -
ATP:N-acetyl-L-glutamate 5-phosphotransferase | ATP + N-Acetyl-L-glutamate => ADP + n-acetylglutamyl-phosphate | cytosol | 2.7.2.8 | - | -
N-acetyl-L-glutamate-5-semialdehyde:NADP+ 5-oxidoreductase (phosphrylating) | n-acetylglutamyl-phosphate + NADPH + H+ => 2-Acetamido-5-oxopentanoate + NADP + Phosphate | cytosol | 1.2.1.38 | SHF69959.1 | -
N2-Acetyl-L-ornithine:2-oxoglutarate aminotransferase | L-Glutamate + 2-Acetamido-5-oxopentanoate => 2-Oxoglutarate + N-Acetylornithine | cytosol | 2.6.1.11 | - | -
L-Glutamate 5-semialdehyde:NAD+ oxidoreductase | H2O + NAD + L-Glutamate5-semialdehyde => NADH + L-Glutamate + 2 H+ | cytosol | 1.2.1.88, 1.5.1.12 | SHF41696.1 | -
L-glutamate 5-semialdehyde dehydratase (spontaneous) | L-Glutamate5-semialdehyde => H2O + H+ + 1-Pyrroline-5-carboxylate | cytosol | - | - | -
L-Proline:NADP+ 5-oxidoreductase | NADP + L-Proline <=> 1-Pyrroline-5-carboxylate + NADPH + 2 H+ | cytosol | 1.5.1.2 | SHF69936.1 | -
L-Proline:NAD+ 5-oxidoreductase | NAD + L-Proline <=> NADH + 2 H+ + 1-Pyrroline-5-carboxylate | cytosol | 1.5.1.2 | SHF69936.1 | -
L-ornithine carboxy-lyase (putrescine-forming) | Ornithine + H+ => CO2 + Putrescine | cytosol | 4.1.1.17 | - | -
Carbamoyl-phosphate:L-ornithine carbamoyltransferase | Ornithine + Carbamoylphosphate => Phosphate + H+ + Citrulline | cytosol | 2.1.3.3 | - | -
4-Aminobutyraldehyde:NAD+ oxidoreductase | 4-Aminobutanal + H2O + NADP => GABA + NADPH + 2 H+ | cytosol | 1.2.1.3 | SHF77695.1 | -
4-aminobutanal:NAD+ 1-oxidoreductase | H2O + NAD + 4-Aminobutanal => NADH + 2 H+ + GABA | cytosol | 1.2.1.-, 1.2.1.19, 1.2.1.3 | SHF77695.1 | -
Urea-1-carboxylate amidohydrolase | Allophanate + H2O + 3 H+ => 2 CO2 + 2 NH3 | cytosol | 3.5.1.54 | SHE98123.1 and SHE98156.1 | -